Pathway: Biosynthesis of secondary metabolites - Billgrantia antri (part 1 of 3)
KEGG pathway hsv01110
Organism: Billgrantia antri (Prokaryotes > Bacteria > other Gammaproteobacteria > Billgrantia)
Projected from a reference pathway through KEGG orthologs, so not all of it need apply to this organism.
Class: Pathway map

Valine/isoleucine biosynthesis, pyruvate => valine / 2-oxobutanoate => isoleucine (module M00019, complete in this genome):
1. Pyruvate <=> (S)-2-Acetolactate. (S)-2-Acetolactate + CO2 <=> 2 Pyruvate (R00226, EC 2.2.1.6). Catalysed by acetolactate synthase I/II/III large subunit: HNO53_05680, HNO53_10875, HNO53_18800; acetolactate synthase I/III small subunit: ilvN (HNO53_18795).
2. (S)-2-Acetolactate <=> 3-Hydroxy-3-methyl-2-oxobutanoic acid (R05071, EC 1.1.1.86). Catalysed by ketol-acid reductoisomerase: ilvC (HNO53_18785).
3. 3-Hydroxy-3-methyl-2-oxobutanoic acid <=> (R)-2,3-Dihydroxy-3-methylbutanoate. (R)-2,3-Dihydroxy-3-methylbutanoate + NADP+ <=> 3-Hydroxy-3-methyl-2-oxobutanoic acid + NADPH + H+ (R04440, EC 1.1.1.86). Catalysed by ketol-acid reductoisomerase: ilvC.
* Alternative to steps 2-3: (S)-2-Acetolactate => (R)-2,3-Dihydroxy-3-methylbutanoate. (R)-2,3-Dihydroxy-3-methylbutanoate + NADP+ <=> (S)-2-Acetolactate + NADPH + H+ (R04439, EC 1.1.1.86). Catalysed by ketol-acid reductoisomerase: ilvC.
4. (R)-2,3-Dihydroxy-3-methylbutanoate <=> 3-Methyl-2-oxobutanoic acid. (R)-2,3-Dihydroxy-3-methylbutanoate <=> 3-Methyl-2-oxobutanoic acid + H2O (R04441, EC 4.2.1.9). Catalysed by dihydroxy-acid dehydratase: ilvD (HNO53_15745), ilvD (HNO53_17145).
5. 3-Methyl-2-oxobutanoic acid <=> L-Valine. L-Valine + 2-Oxoglutarate <=> 3-Methyl-2-oxobutanoic acid + L-Glutamate (R01214, EC 2.6.1.42). Catalysed by branched-chain amino acid aminotransferase: HNO53_11805, HNO53_18205.
6. New starting compound: 2-Oxobutanoate <=> (S)-2-Aceto-2-hydroxybutanoate. Pyruvate + 2-Oxobutanoate <=> (S)-2-Aceto-2-hydroxybutanoate + CO2 (R08648, EC 2.2.1.6). Catalysed by acetolactate synthase I/II/III large subunit: HNO53_05680, HNO53_10875, HNO53_18800; acetolactate synthase I/III small subunit: ilvN.
7. (S)-2-Aceto-2-hydroxybutanoate <=> (R)-3-Hydroxy-3-methyl-2-oxopentanoate (R05069, EC 1.1.1.86). Catalysed by ketol-acid reductoisomerase: ilvC.
8. (R)-3-Hydroxy-3-methyl-2-oxopentanoate <=> (R)-2,3-Dihydroxy-3-methylpentanoate. (R)-2,3-Dihydroxy-3-methylpentanoate + NADP+ <=> (R)-3-Hydroxy-3-methyl-2-oxopentanoate + NADPH + H+ (R05068, EC 1.1.1.86). Catalysed by ketol-acid reductoisomerase: ilvC.
9. (R)-2,3-Dihydroxy-3-methylpentanoate <=> (S)-3-Methyl-2-oxopentanoic acid. (R)-2,3-Dihydroxy-3-methylpentanoate <=> (S)-3-Methyl-2-oxopentanoic acid + H2O (R05070, EC 4.2.1.9). Catalysed by dihydroxy-acid dehydratase: ilvD.
10. (S)-3-Methyl-2-oxopentanoic acid <=> L-Isoleucine. L-Isoleucine + 2-Oxoglutarate <=> (S)-3-Methyl-2-oxopentanoic acid + L-Glutamate (R02199, EC 2.6.1.42). Catalysed by branched-chain amino acid aminotransferase: HNO53_11805, HNO53_18205.

Histidine biosynthesis, PRPP => histidine (module M00026, complete in this genome):
1. 5-Phospho-alpha-D-ribose 1-diphosphate <=> 1-(5-Phospho-D-ribosyl)-ATP. 1-(5-Phospho-D-ribosyl)-ATP + Diphosphate <=> ATP + 5-Phospho-alpha-D-ribose 1-diphosphate (R01071, EC 2.4.2.17). Catalysed by ATP phosphoribosyltransferase: HNO53_13820; ATP phosphoribosyltransferase regulatory subunit: HNO53_15235.
2. 1-(5-Phospho-D-ribosyl)-ATP <=> Phosphoribosyl-AMP. 1-(5-Phospho-D-ribosyl)-ATP + H2O <=> Phosphoribosyl-AMP + Diphosphate (R04035, EC 3.6.1.31). Catalysed by phosphoribosyl-ATP pyrophosphohydrolase: HNO53_02560.
3. Phosphoribosyl-AMP <=> 5-(5-Phospho-D-ribosylaminoformimino)-1-(5-phosphoribosyl)-imidazole-4-carboxamide. Phosphoribosyl-AMP + H2O <=> 5-(5-Phospho-D-ribosylaminoformimino)-1-(5-phosphoribosyl)-imidazole-4-carboxamide (R04037, EC 3.5.4.19). Catalysed by phosphoribosyl-AMP cyclohydrolase: hisI (HNO53_10225).
4. 5-(5-Phospho-D-ribosylaminoformimino)-1-(5-phosphoribosyl)-imidazole-4-carboxamide <=> N-(5'-Phospho-D-1'-ribulosylformimino)-5-amino-1-(5''-phospho-D-ribosyl)-4-imidazolecarboxamide (R04640, EC 5.3.1.16). Catalysed by phosphoribosylformimino-5-aminoimidazole carboxamide ribotide isomerase: hisA (HNO53_19720).
5. N-(5'-Phospho-D-1'-ribulosylformimino)-5-amino-1-(5''-phospho-D-ribosyl)-4-imidazolecarboxamide <=> D-erythro-1-(Imidazol-4-yl)glycerol 3-phosphate. N-(5'-Phospho-D-1'-ribulosylformimino)-5-amino-1-(5''-phospho-D-ribosyl)-4-imidazolecarboxamide + L-Glutamine <=> D-erythro-1-(Imidazol-4-yl)glycerol 3-phosphate + 1-(5'-Phosphoribosyl)-5-amino-4-imidazolecarboxamide + L-Glutamate (R04558, EC 4.3.2.10). Catalysed by imidazole glycerol-phosphate synthase subunit HisF: hisF (HNO53_19725); imidazole glycerol-phosphate synthase subunit HisH: hisH (HNO53_19715).
6. D-erythro-1-(Imidazol-4-yl)glycerol 3-phosphate <=> 3-(Imidazol-4-yl)-2-oxopropyl phosphate. D-erythro-1-(Imidazol-4-yl)glycerol 3-phosphate <=> 3-(Imidazol-4-yl)-2-oxopropyl phosphate + H2O (R03457, EC 4.2.1.19). Catalysed by imidazoleglycerol-phosphate dehydratase: hisB (HNO53_19710).
7. 3-(Imidazol-4-yl)-2-oxopropyl phosphate <=> L-Histidinol phosphate. L-Histidinol phosphate + 2-Oxoglutarate <=> 3-(Imidazol-4-yl)-2-oxopropyl phosphate + L-Glutamate (R03243, EC 2.6.1.9). Catalysed by histidinol-phosphate aminotransferase: HNO53_10855, HNO53_19775.
8. L-Histidinol phosphate <=> L-Histidinol. L-Histidinol phosphate + H2O <=> L-Histidinol + Orthophosphate (R03013, EC 3.1.3.15). Catalysed by histidinol-phosphatase: HNO53_15585.
9. L-Histidinol <=> L-Histidinal. L-Histidinol + NAD+ <=> L-Histidinal + NADH + H+ (R03012, EC 1.1.1.23). Catalysed by histidinol dehydrogenase: hisD (HNO53_13815).
10. L-Histidinal <=> L-Histidine. L-Histidinal + H2O + NAD+ <=> L-Histidine + NADH + H+ (R01163, EC 1.1.1.23). Catalysed by histidinol dehydrogenase: hisD.

Heme biosynthesis, plants and bacteria, glutamate => heme (module M00121, complete in this genome):
1. L-Glutamate <=> L-Glutamyl-tRNA(Glu). tRNA(Glu) + L-Glutamate + ATP <=> L-Glutamyl-tRNA(Glu) + Diphosphate + AMP (R05578, EC 6.1.1.17). Catalysed by glutamyl-tRNA synthetase: HNO53_07140.
2. L-Glutamyl-tRNA(Glu) <=> (S)-4-Amino-5-oxopentanoate. L-Glutamyl-tRNA(Glu) + NADPH + H+ <=> (S)-4-Amino-5-oxopentanoate + tRNA(Glu) + NADP+ (R04109, EC 1.2.1.70). Catalysed by glutamyl-tRNA reductase: HNO53_14105.
3. (S)-4-Amino-5-oxopentanoate <=> 5-Aminolevulinate. 5-Aminolevulinate <=> (S)-4-Amino-5-oxopentanoate (R02272, EC 5.4.3.8). Catalysed by glutamate-1-semialdehyde 2,1-aminomutase: hemL (HNO53_21370).
4. 5-Aminolevulinate <=> Porphobilinogen. 2 5-Aminolevulinate <=> Porphobilinogen + 2 H2O (R00036, EC 4.2.1.24). Catalysed by porphobilinogen synthase: hemB (HNO53_02535).
5. Porphobilinogen <=> Hydroxymethylbilane. 4 Porphobilinogen + H2O <=> Hydroxymethylbilane + 4 Ammonia (R00084, EC 2.5.1.61). Catalysed by hydroxymethylbilane synthase: hemC (HNO53_20195).
6. Hydroxymethylbilane <=> Uroporphyrinogen III. Hydroxymethylbilane <=> Uroporphyrinogen III + H2O (R03165, EC 4.2.1.75). Catalysed by uroporphyrinogen-III synthase: HNO53_20190.
7. Uroporphyrinogen III <=> Coproporphyrinogen III. Uroporphyrinogen III <=> Coproporphyrinogen III + 4 CO2 (R03197, EC 4.1.1.37). Catalysed by uroporphyrinogen decarboxylase: hemE (HNO53_00590).
8. Coproporphyrinogen III <=> Protoporphyrinogen IX. Coproporphyrinogen III + Oxygen <=> Protoporphyrinogen IX + 2 CO2 + 2 H2O (R03220, EC 1.3.3.3). Catalysed by coproporphyrinogen III oxidase: hemF (HNO53_18050). Alternatively: Coproporphyrinogen III + 2 S-Adenosyl-L-methionine <=> Protoporphyrinogen IX + 2 CO2 + 2 L-Methionine + 2 5'-Deoxyadenosine (R06895, EC 1.3.98.3). Catalysed by oxygen-independent coproporphyrinogen III oxidase: hemN (HNO53_00710), hemN (HNO53_04395).
9. Protoporphyrinogen IX => Protoporphyrin. Protoporphyrinogen IX + 3 Acceptor <=> Protoporphyrin + 3 Reduced acceptor (R12605, EC 1.3.99.-). Catalysed by protoporphyrinogen IX oxidase: HNO53_04580, hemJ (HNO53_21360).
10. Protoporphyrin <=> Heme. Protoporphyrin + Fe2+ <=> Heme + 2 H+ (R00310, EC 4.98.1.1). Catalysed by protoporphyrin/coproporphyrin ferrochelatase: HNO53_04680.

Riboflavin biosynthesis, plants and bacteria, GTP => riboflavin/FMN/FAD (module M00125, complete in this genome):
1. GTP <=> 2,5-Diamino-6-(5-phospho-D-ribosylamino)pyrimidin-4(3H)-one. GTP + 4 H2O <=> Formate + 2,5-Diamino-6-(5-phospho-D-ribosylamino)pyrimidin-4(3H)-one + 2 Orthophosphate (R00425, EC 3.5.4.25). Catalysed by GTP cyclohydrolase II: ribA (HNO53_00585); 3,4-dihydroxy 2-butanone 4-phosphate synthase / GTP cyclohydrolase II: ribB (HNO53_15800).
2. 2,5-Diamino-6-(5-phospho-D-ribosylamino)pyrimidin-4(3H)-one <=> 5-Amino-6-(5'-phosphoribosylamino)uracil. 2,5-Diamino-6-(5-phospho-D-ribosylamino)pyrimidin-4(3H)-one + H2O <=> 5-Amino-6-(5'-phosphoribosylamino)uracil + Ammonia (R03459, EC 3.5.4.26). Catalysed by diaminohydroxyphosphoribosylaminopyrimidine deaminase / 5-amino-6-(5-phosphoribosylamino)uracil reductase: ribD (HNO53_15805).
3. 5-Amino-6-(5'-phosphoribosylamino)uracil <=> 5-Amino-6-(5'-phospho-D-ribitylamino)uracil. 5-Amino-6-(5'-phospho-D-ribitylamino)uracil + NADP+ <=> 5-Amino-6-(5'-phosphoribosylamino)uracil + NADPH + H+ (R03458, EC 1.1.1.193). Catalysed by diaminohydroxyphosphoribosylaminopyrimidine deaminase / 5-amino-6-(5-phosphoribosylamino)uracil reductase: ribD.
4. 5-Amino-6-(5'-phospho-D-ribitylamino)uracil <=> 5-Amino-6-(1-D-ribitylamino)uracil. 5-Amino-6-(5'-phospho-D-ribitylamino)uracil + H2O <=> 5-Amino-6-(1-D-ribitylamino)uracil + Orthophosphate (R07280, EC 3.1.3.104). Catalysed by FMN hydrolase / 5-amino-6-(5-phospho-D-ribitylamino)uracil phosphatase: HNO53_20230.
5. New starting compound: D-Ribulose 5-phosphate <=> L-3,4-Dihydroxybutan-2-one 4-phosphate. D-Ribulose 5-phosphate <=> L-3,4-Dihydroxybutan-2-one 4-phosphate + Formate (R07281, EC 4.1.99.12). Catalysed by 3,4-dihydroxy 2-butanone 4-phosphate synthase / GTP cyclohydrolase II: ribB.
6. 5-Amino-6-(1-D-ribitylamino)uracil + L-3,4-Dihydroxybutan-2-one 4-phosphate <=> 6,7-Dimethyl-8-(D-ribityl)lumazine. 5-Amino-6-(1-D-ribitylamino)uracil + L-3,4-Dihydroxybutan-2-one 4-phosphate <=> 6,7-Dimethyl-8-(D-ribityl)lumazine + 2 H2O + Orthophosphate (R04457, EC 2.5.1.78). Catalysed by 6,7-dimethyl-8-ribityllumazine synthase: ribE (HNO53_15795), HNO53_17745.
7. 6,7-Dimethyl-8-(D-ribityl)lumazine <=> Riboflavin. 2 6,7-Dimethyl-8-(D-ribityl)lumazine <=> Riboflavin + 5-Amino-6-(1-D-ribitylamino)uracil (R00066, EC 2.5.1.9). Catalysed by riboflavin synthase: HNO53_11455.
8. Riboflavin <=> FMN. ATP + Riboflavin <=> ADP + FMN (R00549, EC 2.7.1.26). Catalysed by riboflavin kinase / FMN adenylyltransferase: ribF (HNO53_18380).
9. FMN <=> FAD. ATP + FMN <=> Diphosphate + FAD (R00161, EC 2.7.7.2). Catalysed by riboflavin kinase / FMN adenylyltransferase: ribF.

Ubiquinone biosynthesis, prokaryotes, chorismate (+ polyprenyl-PP) => ubiquinol (module M00117, complete in this genome):
1. Chorismate <=> 4-Hydroxybenzoate. 4-Hydroxybenzoate + Pyruvate <=> Chorismate (R01302, EC 4.1.3.40). Catalysed by chorismate lyase: HNO53_21150.
2. 4-Hydroxybenzoate + all-trans-Polyprenyl diphosphate <=> 4-Hydroxy-3-polyprenylbenzoate. all-trans-Polyprenyl diphosphate + 4-Hydroxybenzoate <=> 4-Hydroxy-3-polyprenylbenzoate + Diphosphate (R05000, EC 2.5.1.39). Catalysed by 4-hydroxybenzoate polyprenyltransferase: ubiA (HNO53_21155).
3. 4-Hydroxy-3-polyprenylbenzoate <=> 2-Polyprenylphenol. 2-Polyprenylphenol + CO2 <=> 4-Hydroxy-3-polyprenylbenzoate (R04985, EC 4.1.1.98). Catalysed by 4-hydroxy-3-polyprenylbenzoate decarboxylase: ubiD (HNO53_02500); flavin prenyltransferase: HNO53_13525.
4. 2-Polyprenylphenol <=> 2-Polyprenyl-6-hydroxyphenol. 2-Polyprenylphenol + NADPH + H+ + Oxygen <=> 2-Polyprenyl-6-hydroxyphenol + NADP+ + H2O (R08768, EC 1.14.13.240). Catalysed by 2-polyprenylphenol 6-hydroxylase: HNO53_00130.
5. 2-Polyprenyl-6-hydroxyphenol <=> 2-Polyprenyl-6-methoxyphenol. 2-Polyprenyl-6-hydroxyphenol + S-Adenosyl-L-methionine <=> 2-Polyprenyl-6-methoxyphenol + S-Adenosyl-L-homocysteine (R08769, EC 2.1.1.222). Catalysed by 2-polyprenyl-6-hydroxyphenyl methylase / 3-demethylubiquinone-9 3-methyltransferase: ubiG (HNO53_10105).
6. 2-Polyprenyl-6-methoxyphenol <=> 2-Methoxy-6-all-trans-polyprenyl-1,4-benzoquinol. 2-Polyprenyl-6-methoxyphenol + Oxygen <=> 2-Methoxy-6-all-trans-polyprenyl-1,4-benzoquinol + H2O (R12658, EC 1.14.13.-). Catalysed by 2-octaprenyl-6-methoxyphenol hydroxylase: ubiH (HNO53_00125).
7. 2-Methoxy-6-all-trans-polyprenyl-1,4-benzoquinol <=> 5-Methoxy-2-methyl-3-(all-trans-polyprenyl)benzene-1,4-diol. S-Adenosyl-L-methionine + 2-Methoxy-6-all-trans-polyprenyl-1,4-benzoquinol <=> S-Adenosyl-L-homocysteine + 5-Methoxy-2-methyl-3-(all-trans-polyprenyl)benzene-1,4-diol (R09737, EC 2.1.1.201). Catalysed by demethylmenaquinone methyltransferase / 2-methoxy-6-polyprenyl-1,4-benzoquinol methylase: ubiE (HNO53_02575).
8. 5-Methoxy-2-methyl-3-(all-trans-polyprenyl)benzene-1,4-diol <=> 3-Demethylubiquinol. 5-Methoxy-2-methyl-3-(all-trans-polyprenyl)benzene-1,4-diol + Reduced acceptor + Oxygen <=> 3-Demethylubiquinol + Acceptor + H2O (R12067, EC 1.14.99.60). Catalysed by 3-demethoxyubiquinol 3-hydroxylase: coq7 (HNO53_04795).
9. 3-Demethylubiquinol <=> Ubiquinol. S-Adenosyl-L-methionine + 3-Demethylubiquinol <=> S-Adenosyl-L-homocysteine + Ubiquinol (R12657, EC 2.1.1.64). Catalysed by 2-polyprenyl-6-hydroxyphenyl methylase / 3-demethylubiquinone-9 3-methyltransferase: ubiG.

C5 isoprenoid biosynthesis, non-mevalonate pathway (module M00096, complete in this genome):
1. D-Glyceraldehyde 3-phosphate + Pyruvate <=> 1-Deoxy-D-xylulose 5-phosphate. Pyruvate + D-Glyceraldehyde 3-phosphate <=> 1-Deoxy-D-xylulose 5-phosphate + CO2 (R05636, EC 2.2.1.7). Catalysed by 1-deoxy-D-xylulose-5-phosphate synthase: dxs (HNO53_00435).
2. 1-Deoxy-D-xylulose 5-phosphate <=> 2-C-Methyl-D-erythritol 4-phosphate. 2-C-Methyl-D-erythritol 4-phosphate + NADP+ <=> 1-Deoxy-D-xylulose 5-phosphate + NADPH + H+ (R05688, EC 1.1.1.267). Catalysed by 1-deoxy-D-xylulose-5-phosphate reductoisomerase: HNO53_02425.
3. 2-C-Methyl-D-erythritol 4-phosphate <=> 4-(Cytidine 5'-diphospho)-2-C-methyl-D-erythritol. 2-C-Methyl-D-erythritol 4-phosphate + CTP <=> 4-(Cytidine 5'-diphospho)-2-C-methyl-D-erythritol + Diphosphate (R05633, EC 2.7.7.60). Catalysed by 2-C-methyl-D-erythritol 4-phosphate cytidylyltransferase: HNO53_16005.
4. 4-(Cytidine 5'-diphospho)-2-C-methyl-D-erythritol <=> 2-Phospho-4-(cytidine 5'-diphospho)-2-C-methyl-D-erythritol. 4-(Cytidine 5'-diphospho)-2-C-methyl-D-erythritol + ATP <=> 2-Phospho-4-(cytidine 5'-diphospho)-2-C-methyl-D-erythritol + ADP (R05634, EC 2.7.1.148). Catalysed by 4-diphosphocytidyl-2-C-methyl-D-erythritol kinase: ispE (HNO53_14120).
5. 2-Phospho-4-(cytidine 5'-diphospho)-2-C-methyl-D-erythritol <=> 2-C-Methyl-D-erythritol 2,4-cyclodiphosphate. 2-Phospho-4-(cytidine 5'-diphospho)-2-C-methyl-D-erythritol <=> 2-C-Methyl-D-erythritol 2,4-cyclodiphosphate + CMP (R05637, EC 4.6.1.12). Catalysed by 2-C-methyl-D-erythritol 2,4-cyclodiphosphate synthase: ispF (HNO53_16000).
6. 2-C-Methyl-D-erythritol 2,4-cyclodiphosphate <=> 1-Hydroxy-2-methyl-2-butenyl 4-diphosphate. 2-C-Methyl-D-erythritol 2,4-cyclodiphosphate + 2 Reduced ferredoxin <=> 1-Hydroxy-2-methyl-2-butenyl 4-diphosphate + H2O + 2 Oxidized ferredoxin (R08689, EC 1.17.7.1). Catalysed by (E)-4-hydroxy-3-methylbut-2-enyl-diphosphate synthase: ispG (HNO53_18000). Alternatively: 1-Hydroxy-2-methyl-2-butenyl 4-diphosphate + H2O + Oxidized flavodoxin <=> 2-C-Methyl-D-erythritol 2,4-cyclodiphosphate + Reduced flavodoxin (R10859, EC 1.17.7.3). Catalysed by (E)-4-hydroxy-3-methylbut-2-enyl-diphosphate synthase: ispG.
7. 1-Hydroxy-2-methyl-2-butenyl 4-diphosphate <=> Isopentenyl diphosphate. 1-Hydroxy-2-methyl-2-butenyl 4-diphosphate + 2 Reduced ferredoxin + 2 H+ <=> Isopentenyl diphosphate + 2 Oxidized ferredoxin + H2O (R05884, EC 1.17.7.4). Catalysed by 4-hydroxy-3-methylbut-2-en-1-yl diphosphate reductase: ispH (HNO53_18360).
8. Isopentenyl diphosphate <=> Dimethylallyl diphosphate (R01123, EC 5.3.3.2). Catalysed by isopentenyl-diphosphate Delta-isomerase: HNO53_17295.

Siroheme biosynthesis, glutamyl-tRNA => siroheme (module M00846, complete in this genome):
1. L-Glutamyl-tRNA(Glu) <=> (S)-4-Amino-5-oxopentanoate. Reaction R04109 (HNO53_14105), as in step 2 of module M00121.
2. (S)-4-Amino-5-oxopentanoate <=> 5-Aminolevulinate. Reaction R02272 (hemL), as in step 3 of module M00121.
3. 5-Aminolevulinate <=> Porphobilinogen. Reaction R00036 (hemB), as in step 4 of module M00121.
4. Porphobilinogen <=> Hydroxymethylbilane. Reaction R00084 (hemC), as in step 5 of module M00121.
5. Hydroxymethylbilane <=> Uroporphyrinogen III. Reaction R03165 (HNO53_20190), as in step 6 of module M00121.
6. Uroporphyrinogen III <=> Precorrin 2. 2 S-Adenosyl-L-methionine + Uroporphyrinogen III <=> 2 S-Adenosyl-L-homocysteine + Precorrin 2 (R03194, EC 2.1.1.107). Catalysed by uroporphyrin-III C-methyltransferase / precorrin-2 dehydrogenase / sirohydrochlorin ferrochelatase: cobA (HNO53_00955); uroporphyrin-III C-methyltransferase: cobA (HNO53_06195); uroporphyrin-III C-methyltransferase: HNO53_20185.
7. Precorrin 2 <=> Sirohydrochlorin. Precorrin 2 + NAD+ <=> Sirohydrochlorin + NADH + H+ (R03947, EC 1.3.1.76). Catalysed by uroporphyrin-III C-methyltransferase / precorrin-2 dehydrogenase / sirohydrochlorin ferrochelatase: cobA.
8. Sirohydrochlorin <=> Siroheme. Siroheme + 2 H+ <=> Fe2+ + Sirohydrochlorin (R02864, EC 4.99.1.4). Catalysed by uroporphyrin-III C-methyltransferase / precorrin-2 dehydrogenase / sirohydrochlorin ferrochelatase: cobA.

Ubiquinone biosynthesis, O2-independent, prokaryotes, chorismate (+ polyprenyl-PP) => ubiquinol (module M00989, complete in this genome):
1. Chorismate <=> 4-Hydroxybenzoate. Reaction R01302 (HNO53_21150), as in step 1 of module M00117.
2. 4-Hydroxybenzoate + all-trans-Polyprenyl diphosphate <=> 4-Hydroxy-3-polyprenylbenzoate. Reaction R05000 (ubiA), as in step 2 of module M00117.
3. 4-Hydroxy-3-polyprenylbenzoate <=> 2-Polyprenylphenol. Reaction R04985 (ubiD, HNO53_13525), as in step 3 of module M00117.
4. 2-Polyprenylphenol <=> 2-Polyprenyl-6-hydroxyphenol. 2-Polyprenylphenol + Prephenate + Acceptor <=> 2-Polyprenyl-6-hydroxyphenol + Phenylpyruvate + CO2 + Reduced acceptor (R13439, EC 1.97.1.15). Catalysed by 2-(all-trans-polyprenyl)phenol 6-hydroxylase (prephenate) UbiU: HNO53_00890; 2-(all-trans-polyprenyl)phenol 6-hydroxylase (prephenate) UbiV: HNO53_00885.
5. 2-Polyprenyl-6-hydroxyphenol <=> 2-Polyprenyl-6-methoxyphenol. Reaction R08769 (ubiG), as in step 5 of module M00117.
6. 2-Polyprenyl-6-methoxyphenol <=> 2-Methoxy-6-all-trans-polyprenyl-1,4-benzoquinol. 2-Polyprenyl-6-methoxyphenol + Prephenate + Acceptor <=> 2-Methoxy-6-all-trans-polyprenyl-1,4-benzoquinol + Phenylpyruvate + CO2 + Reduced acceptor (R13440, EC 1.97.1.15). Catalysed by 2-(all-trans-polyprenyl)phenol 6-hydroxylase (prephenate) UbiU: HNO53_00890; 2-(all-trans-polyprenyl)phenol 6-hydroxylase (prephenate) UbiV: HNO53_00885.
7. 2-Methoxy-6-all-trans-polyprenyl-1,4-benzoquinol <=> 5-Methoxy-2-methyl-3-(all-trans-polyprenyl)benzene-1,4-diol. Reaction R09737 (ubiE), as in step 7 of module M00117.
8. 5-Methoxy-2-methyl-3-(all-trans-polyprenyl)benzene-1,4-diol <=> 3-Demethylubiquinol. 5-Methoxy-2-methyl-3-(all-trans-polyprenyl)benzene-1,4-diol + Prephenate + Acceptor <=> 3-Demethylubiquinol + Phenylpyruvate + CO2 + Reduced acceptor (R13441, EC 1.97.1.15). Catalysed by 2-(all-trans-polyprenyl)phenol 6-hydroxylase (prephenate) UbiU: HNO53_00890; 2-(all-trans-polyprenyl)phenol 6-hydroxylase (prephenate) UbiV: HNO53_00885.
9. 3-Demethylubiquinol <=> Ubiquinol. Reaction R12657 (ubiG), as in step 9 of module M00117.

Shikimate pathway, phosphoenolpyruvate + erythrose-4P => chorismate (module M00022, complete in this genome):
1. Phosphoenolpyruvate + D-Erythrose 4-phosphate <=> 2-Dehydro-3-deoxy-D-arabino-heptonate 7-phosphate. Phosphoenolpyruvate + D-Erythrose 4-phosphate + H2O <=> 2-Dehydro-3-deoxy-D-arabino-heptonate 7-phosphate + Orthophosphate (R01826, EC 2.5.1.54). Catalysed by 3-deoxy-7-phosphoheptulonate synthase: HNO53_02520, HNO53_08515.
2. 2-Dehydro-3-deoxy-D-arabino-heptonate 7-phosphate <=> 3-Dehydroquinate. 2-Dehydro-3-deoxy-D-arabino-heptonate 7-phosphate <=> 3-Dehydroquinate + Orthophosphate (R03083, EC 4.2.3.4). Catalysed by 3-dehydroquinate synthase: aroB (HNO53_02660).
3. 3-Dehydroquinate <=> 3-Dehydroshikimate. 3-Dehydroquinate <=> 3-Dehydroshikimate + H2O (R03084, EC 4.2.1.10). Catalysed by 3-dehydroquinate dehydratase II: aroQ (HNO53_19475).
4. 3-Dehydroshikimate <=> Shikimate. Shikimate + NADP+ <=> 3-Dehydroshikimate + NADPH + H+ (R02413, EC 1.1.1.25). Catalysed by shikimate dehydrogenase: aroE (HNO53_18045).
5. Shikimate <=> Shikimate 3-phosphate. ATP + Shikimate <=> ADP + Shikimate 3-phosphate (R02412, EC 2.7.1.71). Catalysed by shikimate kinase: aroK (HNO53_02655).
6. Shikimate 3-phosphate <=> 5-O-(1-Carboxyvinyl)-3-phosphoshikimate. Phosphoenolpyruvate + Shikimate 3-phosphate <=> Orthophosphate + 5-O-(1-Carboxyvinyl)-3-phosphoshikimate (R03460, EC 2.5.1.19). Catalysed by cyclohexadieny/prephenate dehydrogenase / 3-phosphoshikimate 1-carboxyvinyltransferase: HNO53_09115.
7. 5-O-(1-Carboxyvinyl)-3-phosphoshikimate <=> Chorismate. 5-O-(1-Carboxyvinyl)-3-phosphoshikimate <=> Chorismate + Orthophosphate (R01714, EC 4.2.3.5). Catalysed by chorismate synthase: aroC (HNO53_15045).

Tryptophan biosynthesis, chorismate => tryptophan (module M00023, complete in this genome):
1. Chorismate <=> Anthranilate. Chorismate + Ammonia <=> Anthranilate + Pyruvate + H2O (R00985, EC 4.1.3.27). Catalysed by anthranilate synthase component I: HNO53_14940; anthranilate synthase component II: HNO53_14930. Alternatively: Chorismate + L-Glutamine <=> Anthranilate + Pyruvate + L-Glutamate (R00986, EC 4.1.3.27). Catalysed by anthranilate synthase component I: HNO53_14940; anthranilate synthase component II: HNO53_14930.
2. Anthranilate <=> N-(5-Phospho-D-ribosyl)anthranilate. N-(5-Phospho-D-ribosyl)anthranilate + Diphosphate <=> Anthranilate + 5-Phospho-alpha-D-ribose 1-diphosphate (R01073, EC 2.4.2.18). Catalysed by anthranilate phosphoribosyltransferase: trpD (HNO53_14925).
3. N-(5-Phospho-D-ribosyl)anthranilate <=> 1-(2-Carboxyphenylamino)-1-deoxy-D-ribulose 5-phosphate (R03509, EC 5.3.1.24). Catalysed by phosphoribosylanthranilate isomerase: HNO53_13235.
4. 1-(2-Carboxyphenylamino)-1-deoxy-D-ribulose 5-phosphate <=> Indoleglycerol phosphate. 1-(2-Carboxyphenylamino)-1-deoxy-D-ribulose 5-phosphate <=> Indoleglycerol phosphate + CO2 + H2O (R03508, EC 4.1.1.48). Catalysed by indole-3-glycerol phosphate synthase: trpC (HNO53_14900).
5. Indoleglycerol phosphate <=> L-Tryptophan. L-Serine + Indoleglycerol phosphate <=> L-Tryptophan + D-Glyceraldehyde 3-phosphate + H2O (R02722, EC 4.2.1.20). Catalysed by tryptophan synthase alpha chain: HNO53_03915, HNO53_13225; tryptophan synthase beta chain: trpB (HNO53_03920), trpB (HNO53_05950), trpB (HNO53_13230).

Threonine biosynthesis, aspartate => homoserine => threonine (module M00018, complete in this genome):
1. L-Aspartate <=> 4-Phospho-L-aspartate. ATP + L-Aspartate <=> ADP + 4-Phospho-L-aspartate (R00480, EC 2.7.2.4). Catalysed by aspartate kinase: HNO53_02725, HNO53_20125.
2. 4-Phospho-L-aspartate <=> L-Aspartate 4-semialdehyde. L-Aspartate 4-semialdehyde + Orthophosphate + NADP+ <=> 4-Phospho-L-aspartate + NADPH + H+ (R02291, EC 1.2.1.11). Catalysed by aspartate-semialdehyde dehydrogenase: asd (HNO53_13250).
3. L-Aspartate 4-semialdehyde <=> L-Homoserine. L-Homoserine + NAD+ <=> L-Aspartate 4-semialdehyde + NADH + H+ (R01773, EC 1.1.1.3). Catalysed by homoserine dehydrogenase: HNO53_02160. Alternatively: L-Homoserine + NADP+ <=> L-Aspartate 4-semialdehyde + NADPH + H+ (R01775, EC 1.1.1.3). Catalysed by homoserine dehydrogenase: HNO53_02160.
4. L-Homoserine <=> O-Phospho-L-homoserine. ATP + L-Homoserine <=> ADP + O-Phospho-L-homoserine (R01771, EC 2.7.1.39). Catalysed by homoserine kinase type II: HNO53_19650.
5. O-Phospho-L-homoserine <=> L-Threonine. O-Phospho-L-homoserine + H2O <=> L-Threonine + Orthophosphate (R01466, EC 4.2.3.1). Catalysed by threonine synthase: HNO53_02165.

Lycopene biosynthesis, geranylgeranyl-PP => lycopene (module M00097, complete in this genome):
1. Geranylgeranyl diphosphate <=> Prephytoene diphosphate. 2 Geranylgeranyl diphosphate <=> Diphosphate + Prephytoene diphosphate (R02065, EC 2.5.1.32). Catalysed by 15-cis-phytoene synthase: HNO53_17315.
2. Prephytoene diphosphate <=> 15-cis-Phytoene. Prephytoene diphosphate <=> Diphosphate + 15-cis-Phytoene (R04218, EC 2.5.1.32). Catalysed by 15-cis-phytoene synthase: HNO53_17315.
3. 15-cis-Phytoene <=> 15,9'-dicis-Phytofluene. Reaction R09653. No gene is listed for this step.
4. 15,9'-dicis-Phytofluene <=> 9,15,9'-tricis-zeta-Carotene. Reaction R09654. No gene is listed for this step.
5. 9,15,9'-tricis-zeta-Carotene <=> 9,9'-dicis-zeta-Carotene. Reaction R09655. No gene is listed for this step.
6. 9,9'-dicis-zeta-Carotene <=> 7,9,9'-tricis-Neurosporene. Reaction R09656. No gene is listed for this step.
7. 7,9,9'-tricis-Neurosporene <=> 7,9,7',9'-tetracis-Lycopene. Reaction R09658. No gene is listed for this step.
8. 7,9,7',9'-tetracis-Lycopene <=> Lycopene. Reaction R07512. No gene is listed for this step.
9. From the product of step 2: 15-cis-Phytoene <=> all-trans-Phytofluene. 15-cis-Phytoene + Acceptor <=> all-trans-Phytofluene + Reduced acceptor (R09692, EC 1.3.99.28, 1.3.99.29, 1.3.99.31). Catalysed by phytoene desaturase: HNO53_17310.
10. all-trans-Phytofluene <=> all-trans-zeta-Carotene. all-trans-Phytofluene + Acceptor <=> all-trans-zeta-Carotene + Reduced acceptor (R04787, EC 1.3.99.28, 1.3.99.29, 1.3.99.31). Catalysed by phytoene desaturase: HNO53_17310.
11. all-trans-zeta-Carotene <=> all-trans-Neurosporene. all-trans-zeta-Carotene + Reduced acceptor + Oxygen <=> all-trans-Neurosporene + 2 H2O + Acceptor (R04798, EC 1.3.99.26, 1.3.99.28, 1.3.99.31). Catalysed by phytoene desaturase: HNO53_17310.
12. all-trans-Neurosporene <=> Lycopene. all-trans-Neurosporene + Reduced acceptor + Oxygen <=> Lycopene + Acceptor + 2 H2O (R04800, EC 1.3.99.26, 1.3.99.31). Catalysed by phytoene desaturase: HNO53_17310.

Pantothenate biosynthesis, valine/L-aspartate => pantothenate (module M00119, complete in this genome):
1. L-Valine <=> 3-Methyl-2-oxobutanoic acid. Reaction R01214 (HNO53_11805, HNO53_18205), as in step 5 of module M00019.
2. 3-Methyl-2-oxobutanoic acid <=> 2-Dehydropantoate. 5,10-Methylenetetrahydrofolate + 3-Methyl-2-oxobutanoic acid + H2O <=> Tetrahydrofolate + 2-Dehydropantoate (R01226, EC 2.1.2.11). Catalysed by 3-methyl-2-oxobutanoate hydroxymethyltransferase: panB (HNO53_19915).
3. 2-Dehydropantoate <=> (R)-Pantoate. (R)-Pantoate + NADP+ <=> 2-Dehydropantoate + NADPH + H+ (R02472, EC 1.1.1.169). Catalysed by 2-dehydropantoate 2-reductase: HNO53_08610, HNO53_14655.
4. New starting compound: L-Aspartate <=> beta-Alanine. L-Aspartate <=> beta-Alanine + CO2 (R00489, EC 4.1.1.11). Catalysed by aspartate 1-decarboxylase: HNO53_19925.
5. (R)-Pantoate + beta-Alanine <=> Pantothenate. ATP + (R)-Pantoate + beta-Alanine <=> AMP + Diphosphate + Pantothenate (R02473, EC 6.3.2.1). Catalysed by pantoate--beta-alanine ligase: HNO53_19920.

Leucine biosynthesis, 2-oxoisovalerate => 2-oxoisocaproate (module M00432, complete in this genome):
1. 3-Methyl-2-oxobutanoic acid + Acetyl-CoA <=> alpha-Isopropylmalate. alpha-Isopropylmalate + CoA <=> Acetyl-CoA + 3-Methyl-2-oxobutanoic acid + H2O (R01213, EC 2.3.3.13). Catalysed by 2-isopropylmalate synthase: leuA (HNO53_15330).
2. alpha-Isopropylmalate <=> (2R,3S)-3-Isopropylmalate. alpha-Isopropylmalate <=> 2-Isopropylmaleate + H2O (R03968, EC 4.2.1.33). Catalysed by 3-isopropylmalate/(R)-2-methylmalate dehydratase large subunit: leuC (HNO53_13265); 3-isopropylmalate/(R)-2-methylmalate dehydratase small subunit: leuD (HNO53_13260). Then: (2R,3S)-3-Isopropylmalate <=> 2-Isopropylmaleate + H2O (R04001, EC 4.2.1.33). Catalysed by 3-isopropylmalate/(R)-2-methylmalate dehydratase large subunit: leuC; 3-isopropylmalate/(R)-2-methylmalate dehydratase small subunit: leuD.
3. (2R,3S)-3-Isopropylmalate => 4-Methyl-2-oxopentanoate. (2R,3S)-3-Isopropylmalate + NAD+ <=> (2S)-2-Isopropyl-3-oxosuccinate + NADH + H+ (R04426, EC 1.1.1.85). Catalysed by 3-isopropylmalate dehydrogenase: leuB (HNO53_13255). Then: 4-Methyl-2-oxopentanoate + CO2 <=> (2S)-2-Isopropyl-3-oxosuccinate (R01652). Non-enzymatic.

Zeaxanthin biosynthesis, lycopene => beta-carotene => zeaxanthin (module M01045, complete in this genome):
1. Lycopene <=> gamma-Carotene (R05341, EC 5.5.1.19). Catalysed by lycopene beta-cyclase: crtY (HNO53_17305).
2. gamma-Carotene <=> beta-Carotene (R03824, EC 5.5.1.19). Catalysed by lycopene beta-cyclase: crtY.
3. beta-Carotene <=> beta-Cryptoxanthin. beta-Carotene + 2 Reduced ferredoxin + H+ + Oxygen <=> beta-Cryptoxanthin + 2 Oxidized ferredoxin + H2O (R07558, EC 1.14.15.24). Catalysed by beta-carotene 3-hydroxylase: HNO53_17320.
4. beta-Cryptoxanthin <=> Zeaxanthin. beta-Cryptoxanthin + 2 Reduced ferredoxin + H+ + Oxygen <=> Zeaxanthin + 2 Oxidized ferredoxin + H2O (R07559, EC 1.14.15.24). Catalysed by beta-carotene 3-hydroxylase: HNO53_17320.
